Anthocyanin biosynthesis in Lactobacillus johnsonii pf01
Subsystem of Lactobacillus johnsonii pf01 (Tjmoutinho/Lactobacillus), a genome-scale metabolic model of Lactobacillus johnsonii pf01. It holds 6 reactions and 1 gene.
The model file names no subsystems; reactions are grouped by the subsystem or pathway that their identifiers have in BiGG, VMH, KEGG or MetaCyc, so a group may be only a fragment of its pathway.

1. hydroxycinnamoyl-CoA:anthocyanidin 3,5-diglucoside 5-O-glucoside-6'''-O-hydroxycinnamoyltransferase, EC 2.3.1.153
   4-Coumaroyl-CoA + Pelargonin ⇌ CoA + Pelargonidin 3-O-beta-D-glucoside 5-O-(6-coumaroyl-beta-D-glucoside)  (cytosol)
   Genes: 1037411_._3_._peg_._1732

2. hydroxycinnamoyl-CoA:anthocyanidin 3,5-diglucoside 5-O-glucoside-6'''-O-hydroxycinnamoyltransferase, EC 2.3.1.153
   Caffeoyl-CoA + Cyanin ⇌ CoA + Cyanidin 3-glucoside 5-caffeoylglucoside  (cytosol)
   Genes: 1037411_._3_._peg_._1732

3. hydroxycinnamoyl-CoA:anthocyanidin 3,5-diglucoside 5-O-glucoside-6'''-O-hydroxycinnamoyltransferase, EC 2.3.1.153
   Caffeoyl-CoA + Delphin ⇌ CoA + Delphinidin 3-glucoside 5-caffoyl-glucoside  (cytosol)
   Genes: 1037411_._3_._peg_._1732

4. hydroxycinnamoyl-CoA:anthocyanidin 3,5-diglucoside 5-O-glucoside-6'''-O-hydroxycinnamoyltransferase, EC 2.3.1.153
   4-Coumaroyl-CoA + Delphin ⇌ CoA + Delphinidin 3-O-beta-D-glucoside 5-O-(6-coumaroyl-beta-D-glucoside)  (cytosol)
   Genes: 1037411_._3_._peg_._1732

5. hydroxycinnamoyl-CoA:anthocyanidin 3,5-diglucoside 5-O-glucoside-6'''-O-hydroxycinnamoyltransferase, EC 2.3.1.153
   Caffeoyl-CoA + Pelargonin ⇌ CoA + Pelargonidin 3-glucoside 5-caffeoylglucoside  (cytosol)
   Genes: 1037411_._3_._peg_._1732

6. hydroxycinnamoyl-CoA:anthocyanidin 3,5-diglucoside 5-O-glucoside-6'''-O-hydroxycinnamoyltransferase, EC 2.3.1.153
   4-Coumaroyl-CoA + Cyanin ⇌ CoA + Cyanidin 3-O-beta-D-glucoside 5-O-(6-coumaroyl-beta-D-glucoside)  (cytosol)
   Genes: 1037411_._3_._peg_._1732